One subsystem of 588.252 (emmamglass/ProbioticsAndWomensHealth), a genome-scale metabolic model of Providencia stuartii: 15 reactions and 14 genes.
The model file names no subsystems; reactions are grouped by the subsystem or pathway that their identifiers have in BiGG, VMH, KEGG or MetaCyc, so a group may be only a fragment of its pathway.
The model names genes by KEGG entries, such as mey:TM49_03755. These are probably homologs, not this organism's own genes.

1. 2-(Acetamidomethylene)Succinate Amidohydrolase (Deaminating, Decarboxylating), EC 3.5.1.29
   2-(Acetamidomethylene)succinate + 2 H2O + H+ => CO2 + NH3 + Acetate + 4-Oxobutanoate  (cytosol)
   Genes: mey:TM49_03755

2. 2.7.1.35 (Plastidal), EC 2.7.1.-
   Pyridoxol + ATP <=> Pyridoxine phosphate + ADP + H+  (cytosol)
   Genes: pvc:G3341_10985 or pvc:G3341_11665 or rsk:RSKD131_0231

3. 1.4.3.5 (Plastidal)
   O2 + Pyridoxine phosphate => Pyridoxal phosphate + H2O2  (cytosol)
   Genes: pvc:G3341_11675

4. Rxnbwi-11.D, EC 2.7.1.35
   Pyridoxal + ATP <=> Pyridoxal phosphate + ADP + H+  (cytosol)
   Genes: pvc:G3341_10985 or pvc:G3341_11665 or rsk:RSKD131_0231

5. 2.7.1.35 (Plastidal)
   PM + ATP <=> Pyridoxamine phosphate + ADP + H+  (cytosol)
   Genes: pvc:G3341_10985 or pvc:G3341_11665 or rsk:RSKD131_0231

6. 1.4.3.5 (Plastidal)
   H2O + O2 + Pyridoxamine phosphate => NH3 + Pyridoxal phosphate + H2O2  (cytosol)
   Genes: pvc:G3341_11675

7. O-Phospho-4-hydroxy-L-threonine:2-oxoglutarate aminotransferase, EC 2.6.1.52
   4-(Phosphonooxy)-threonine + 2-Oxoglutarate <=> 2-Oxo-3-hydroxy-4-phosphobutanoate + L-Glutamate  (cytosol)
   Genes: pvc:G3341_14170

8. 4-phospho-D-erythronate:NAD+ 2-oxidoreductase, EC 1.1.1.290
   NAD + 4-Phosphoerythronate <=> 2-Oxo-3-hydroxy-4-phosphobutanoate + NADH + H+  (cytosol)
   Genes: pvc:G3341_07960

9. NAD-dependent threonine 4-phosphate dehydrogenase, EC 1.1.1.262
   NAD + 4-(Phosphonooxy)-threonine <=> 2-Amino-3-oxo-4-phosphonooxybutyrate + NADH + H+  (cytosol)
   Genes: rhj:HZY79_12550 or pvc:G3341_15835

10. rxn05116
   H+ + 2-Amino-3-oxo-4-phosphonooxybutyrate => 3-Amino-2-oxopropyl phosphate + CO2  (cytosol)
   Genes: rhj:HZY79_12550 or pvc:G3341_15835

11. pyridoxine 5'-phosphate synthase, EC 2.6.99.2
   1-deoxy-D-xylulose5-phosphate + 3-Amino-2-oxopropyl phosphate => 2 H2O + Phosphate + H+ + Pyridoxine phosphate  (cytosol)
   Genes: pvc:G3341_07050 or ctt:CtCNB1_0984

12. O-Phospho-4-hydroxy-L-threonine phospho-lyase (adding water), EC 4.2.3.1
   H2O + 4-(Phosphonooxy)-threonine => 4-Hydroxy-L-threonine + Phosphate  (cytosol)
   Genes: pvc:G3341_03110 or cff:CFF8240_1082

13. Pyridoxine:oxygen oxidoreductase (deaminating), EC 1.1.3.12, 1.4.3.5
   O2 + Pyridoxol => H2O2 + Pyridoxal  (cytosol)
   Genes: pvc:G3341_11675

14. Pyridoxamine:oxygen oxidoreductase (deaminating), EC 1.4.3.5
   PM + H2O + O2 => NH3 + H2O2 + Pyridoxal  (cytosol)
   Genes: pvc:G3341_11675

15. D-erythrose 4-phosphate:NAD+ oxidoreductase, EC 1.2.1.72
   H2O + NAD + D-Erythrose4-phosphate <=> 4-Phosphoerythronate + NADH + 2 H+  (cytosol)
   Genes: pvc:G3341_03735

Genes: mey:TM49_03755, pvc:G3341_10985, pvc:G3341_11665, rsk:RSKD131_0231, pvc:G3341_14170, rhj:HZY79_12550, pvc:G3341_15835, pvc:G3341_07050, ctt:CtCNB1_0984, pvc:G3341_03110, cff:CFF8240_1082, pvc:G3341_11675, pvc:G3341_03735, pvc:G3341_07960

Subsystem: Vitamin B6 metabolism